One subsystem of zalophi_protein (tomstoten/bionetwork_project), a genome-scale metabolic model of an organism or community that the file does not name: 5 reactions and 8 genes.
The model file names no subsystems; reactions are grouped by the subsystem or pathway that their identifiers have in BiGG, VMH, KEGG or MetaCyc, so a group may be only a fragment of its pathway.
The model names genes by KEGG entries, such as nio:NITINOP_1277. These are probably homologs, not this organism's own genes.

- Selenate + ATP <=> PPi + Adenylylselenate in the cytosol. ATP:selenate adenylyltransferase (EC 2.7.7.4), encoded by nio:NITINOP_1277 or cfm:BJL90_12025 or gao:A2G06_08380 or noa:BKM31_10935.
- Selenocysteine + AH2 <=> L-Alanine + Selenide + A in the cytosol. CHLREDRAFT_179884 aminotransferase-like protein [SP:A8JGE3_CHLRE] (EC 4.4.1.16), encoded by mho:MHO_1230.
- Selenite + 3 NADPH + 4 H+ <=> 3 H2O + 3 NADP + Selenide in the cytosol. Hydrogen selenide:NADP+ oxidoreductase (EC 1.8.1.-, 1.8.1.9), encoded by mpu:MYPU_7130 or psim:KR76_26690.
- Selenomethionine + ATP + 2 H+ + tRNA(Met) <=> Selenomethionyl-tRNA(Met) + PPi + AMP in the cytosol. Selenomethionine:tRNAMet ligase (AMP-forming) (EC 6.1.1.10), encoded by mpho:DA803_02405.
- Methylselenic acid + 2 NADPH + 3 H+ <=> Methaneselenol + 2 H2O + 2 NADP in the cytosol. methaneselenol:NADP+ oxidoreductase (EC 1.8.1.9), encoded by mpu:MYPU_7130 or psim:KR76_26690.

Genes: nio:NITINOP_1277, cfm:BJL90_12025, gao:A2G06_08380, noa:BKM31_10935, mho:MHO_1230, mpho:DA803_02405, mpu:MYPU_7130, psim:KR76_26690

Subsystem: Selenocompound metabolism